A KEGG organism pathway
Organism: Flavobacterium psychrophilum v4-33 (Prokaryotes > Bacteria > Bacteroidota > Flavobacterium)
Genes are placed on KEGG's reference pathway by orthology. The organism may not use every step.

[Reaction sequence 1]
1) 5-Phospho-alpha-D-ribose 1-diphosphate <=> 1-(5-Phospho-D-ribosyl)-ATP. 1-(5-Phospho-D-ribosyl)-ATP + Diphosphate <=> ATP + 5-Phospho-alpha-D-ribose 1-diphosphate (R01071, EC 2.4.2.17). Catalysed by ATP phosphoribosyltransferase: IA06_04460.
2) 1-(5-Phospho-D-ribosyl)-ATP => Phosphoribosyl-AMP. 1-(5-Phospho-D-ribosyl)-ATP + H2O <=> Phosphoribosyl-AMP + Diphosphate (R04035, EC 3.6.1.31). Catalysed by phosphoribosyl-AMP cyclohydrolase / phosphoribosyl-ATP pyrophosphohydrolase: IA06_04425.
3) Phosphoribosyl-AMP => 5-(5-Phospho-D-ribosylaminoformimino)-1-(5-phosphoribosyl)-imidazole-4-carboxamide. Phosphoribosyl-AMP + H2O <=> 5-(5-Phospho-D-ribosylaminoformimino)-1-(5-phosphoribosyl)-imidazole-4-carboxamide (R04037, EC 3.5.4.19). Catalysed by phosphoribosyl-AMP cyclohydrolase / phosphoribosyl-ATP pyrophosphohydrolase: IA06_04425.
4) 5-(5-Phospho-D-ribosylaminoformimino)-1-(5-phosphoribosyl)-imidazole-4-carboxamide <=> N-(5'-Phospho-D-1'-ribulosylformimino)-5-amino-1-(5''-phospho-D-ribosyl)-4-imidazolecarboxamide (R04640, EC 5.3.1.16). Catalysed by phosphoribosylformimino-5-aminoimidazole carboxamide ribotide isomerase: IA06_04435.
5) N-(5'-Phospho-D-1'-ribulosylformimino)-5-amino-1-(5''-phospho-D-ribosyl)-4-imidazolecarboxamide => D-erythro-1-(Imidazol-4-yl)glycerol 3-phosphate. N-(5'-Phospho-D-1'-ribulosylformimino)-5-amino-1-(5''-phospho-D-ribosyl)-4-imidazolecarboxamide + L-Glutamine <=> D-erythro-1-(Imidazol-4-yl)glycerol 3-phosphate + 1-(5'-Phosphoribosyl)-5-amino-4-imidazolecarboxamide + L-Glutamate (R04558, EC 4.3.2.10). Catalysed by imidazole glycerol-phosphate synthase subunit HisF: IA06_04430; imidazole glycerol-phosphate synthase subunit HisH: IA06_04440.
6) D-erythro-1-(Imidazol-4-yl)glycerol 3-phosphate => 3-(Imidazol-4-yl)-2-oxopropyl phosphate. D-erythro-1-(Imidazol-4-yl)glycerol 3-phosphate <=> 3-(Imidazol-4-yl)-2-oxopropyl phosphate + H2O (R03457, EC 4.2.1.19). Catalysed by imidazoleglycerol-phosphate dehydratase / histidinol-phosphatase: IA06_04445.
7) 3-(Imidazol-4-yl)-2-oxopropyl phosphate <=> L-Histidinol phosphate. L-Histidinol phosphate + 2-Oxoglutarate <=> 3-(Imidazol-4-yl)-2-oxopropyl phosphate + L-Glutamate (R03243, EC 2.6.1.9). Catalysed by histidinol-phosphate aminotransferase: IA06_04450.
8) L-Histidinol phosphate => L-Histidinol. L-Histidinol phosphate + H2O <=> L-Histidinol + Orthophosphate (R03013, EC 3.1.3.15). Catalysed by imidazoleglycerol-phosphate dehydratase / histidinol-phosphatase: IA06_04445.
9) L-Histidinol => L-Histidinal. L-Histidinol + NAD+ <=> L-Histidinal + NADH + H+ (R03012, EC 1.1.1.23). Catalysed by histidinol dehydrogenase: IA06_04455.
10) L-Histidinal => L-Histidine. L-Histidinal + H2O + NAD+ <=> L-Histidine + NADH + H+ (R01163, EC 1.1.1.23). Catalysed by histidinol dehydrogenase: IA06_04455.

[Reaction sequence 2 (genes listed for only part of it)]
1) L-Histidine => Urocanate. L-Histidine <=> Urocanate + Ammonia (R01168, EC 4.3.1.3). Catalysed by histidine ammonia-lyase: IA06_03850, IA06_11275.
2) Urocanate => 4-Imidazolone-5-propanoate. 4-Imidazolone-5-propanoate <=> Urocanate + H2O (R02914, EC 4.2.1.49). Catalysed by urocanate hydratase: IA06_09525.
3) 4-Imidazolone-5-propanoate => N-Formimino-L-glutamate. 4-Imidazolone-5-propanoate + H2O <=> N-Formimino-L-glutamate (R02288, EC 3.5.2.7). Catalysed by imidazolonepropionase: IA06_08580.
4) N-Formimino-L-glutamate => N-Formyl-L-glutamate. Reaction R02286. No gene is listed for this step.
5) N-Formyl-L-glutamate => L-Glutamate. Reaction R00525. No gene is listed for this step.
  Alternative to steps 4-5: N-Formimino-L-glutamate => L-Glutamate. N-Formimino-L-glutamate + H2O <=> L-Glutamate + Formamide (R02285, EC 3.5.3.8). Catalysed by formiminoglutamase: IA06_08175.

[Further reactions]
  Imidazole-4-acetaldehyde => Imidazole-4-acetate. Imidazole-4-acetaldehyde + NAD+ + H2O <=> Imidazole-4-acetate + NADH + H+ (R04065, EC 1.2.1.3). Catalysed by aldehyde dehydrogenase (NAD+): IA06_04120.

The pathway described above: Histidine metabolism - Flavobacterium psychrophilum v4-33
KEGG pathway fpk00340
Class: Metabolism > Amino acid metabolism

[Modules complete in this genome]
  Histidine biosynthesis, PRPP => histidine (M00026)
  Histidine degradation, histidine => N-formiminoglutamate => glutamate (M00045)
